One subsystem of iYL1228 (lolmomarchal/BMI_206_project), a genome-scale metabolic model of Klebsiella pneumoniae subsp. pneumoniae MGH 78578: 6 reactions and 8 genes.

1. Glycolaldehyde dehydrogenase
   Glycolaldehyde + H2O + NAD+ -> Glycolate + 2 H+ + NADH  (cytoplasm)
   Genes: KPN_01501

2. formyltetrahydrofolate deformylase
   10-Formyltetrahydrofolate + H2O -> Formate + H+ + 5,6,7,8-Tetrahydrofolate  (cytoplasm)
   Genes: KPN_02206

3. Glycine Cleavage System
   Glycine + NAD+ + 5,6,7,8-Tetrahydrofolate -> CO2 + 5,10-Methylenetetrahydrofolate + NADH + Ammonium  (cytoplasm)
   Genes: KPN_03340 and KPN_00120 and KPN_03339 and KPN_03341

4. methylenetetrahydrofolate dehydrogenase (NADP)
   5,10-Methylenetetrahydrofolate + NADP+ <-> 5,10-Methenyltetrahydrofolate + NADPH  (cytoplasm)
   Genes: KPN_00484

5. methenyltetrahydrofolate cyclohydrolase
   H2O + 5,10-Methenyltetrahydrofolate <-> 10-Formyltetrahydrofolate + H+  (cytoplasm)
   Genes: KPN_00484

6. 5,10-methylenetetrahydrofolate reductase (NADH)
   2 H+ + 5,10-Methylenetetrahydrofolate + NADH -> 5-Methyltetrahydrofolate + NAD+  (cytoplasm)
   Genes: KPN_04239

Subsystem: Folate Metabolism